78344.0 (lanl/friendlyNets): Vitamin B6 metabolism
Organism: Bifidobacterium pullorum subsp. gallinarum
5 reactions and 3 genes.
The model file names no subsystems; reactions are grouped by the subsystem or pathway that their identifiers have in BiGG, VMH, KEGG or MetaCyc, so a group may be only a fragment of its pathway.

- Pyridoxal + ATP => Pyridoxal phosphate + ADP + H+ in the cytosol. ATP:pyridoxal 5'-phosphotransferase (EC 2.7.1.35), encoded by WP_033509222.1.
- 4-(Phosphonooxy)-threonine + H2O => 4-Hydroxy-L-threonine + Phosphate in the cytosol. O-Phospho-4-hydroxy-L-threonine phospho-lyase (adding water) (EC 4.2.3.1), encoded by WP_129237532.1.
- Pyridoxol + ATP => Pyridoxine phosphate + ADP + H+ in the cytosol. ATP:pyridoxine 5'-phosphotransferase (EC 2.7.1.-, 2.7.1.35), encoded by WP_033509222.1.
- PM + ATP => Pyridoxamine phosphate + ADP + H+ in the cytosol. ATP:pyridoxal 5'-phosphotransferase (EC 2.7.1.35), encoded by WP_033509222.1.
- 2-Oxoglutarate + 4-(Phosphonooxy)-threonine <=> 2-Oxo-3-hydroxy-4-phosphobutanoate + L-Glutamate in the cytosol. O-Phospho-4-hydroxy-L-threonine:2-oxoglutarate aminotransferase (EC 2.6.1.52), encoded by WP_129237939.1.

Genes: WP_033509222.1, WP_129237532.1, WP_129237939.1